One subsystem of tarmodel019D (hongzhonglu/AlphaGEM), a genome-scale metabolic model of an organism or community that the file does not name: 5 reactions and 10 genes.
The model file names no subsystems; reactions are grouped by the subsystem or pathway that their identifiers have in BiGG, VMH, KEGG or MetaCyc, so a group may be only a fragment of its pathway.

- Flavin adenine dinucleotide oxidized + Glycerol 3-phosphate => Dihydroxyacetone phosphate + Flavin adenine dinucleotide reduced in the cytosol. Glycerol-3-phosphate dehydrogenase (EC 1.1.5.3), encoded by 3_3243 or 3_1712 or 3_1712 or (3_3243 and 3_1817).
- H+ + Nicotinamide adenine dinucleotide phosphate - reduced + Succinic semialdehyde => 4-hydroxybutanoate + Nicotinamide adenine dinucleotide phosphate in the cytosol. succinate semialdehyde reductase;succinate semialdehyde reductase (NADPH) (EC 1.1.1.-, 1.1.1.), encoded by 3_2807.
- Isobutyryl-CoA <=> Butanoyl-CoA in the cytosol. isobutyryl-CoA mutase (irreversible) (EC 5.4.99.13), encoded by 3_895 and 2_2293.
- myo-Inositol + Nicotinamide adenine dinucleotide <=> 2-Inosose + H+ + Nicotinamide adenine dinucleotide - reduced in the cytosol. inositol 2-dehydrogenase (EC 1.1.1.18), encoded by 3_5467 or 2_94 or 2_94.
- Acetoacetate + Succinyl-CoA <=> Acetoacetyl-CoA + Succinate in the cytosol. 3-oxoacid CoA-transferase (Succinyl-CoA: acetoacetate) (EC 2.8.3.5), encoded by 2_972 and 2_971.

Genes: 3_3243, 3_1712, 3_1817, 3_2807, 3_895, 2_2293, 3_5467, 2_94, 2_972, 2_971

Subsystem: Central Metabolism